A KEGG organism pathway
Organism: Streptococcus lutetiensis (Prokaryotes > Bacteria > Bacilli > Streptococcus) (part 1 of 4)
Genes are placed on KEGG's reference pathway by orthology. The organism may not use every step.

## Reaction sequence 1
(1) Acetyl-[acyl-carrier protein] + Malonyl-[acyl-carrier protein] <=> Acetoacetyl-[acp]. Acetyl-[acyl-carrier protein] + Malonyl-[acyl-carrier protein] <=> Acetoacetyl-[acp] + CO2 + Acyl-carrier protein (R04355, EC 2.3.1.179). Catalysed by 3-oxoacyl-[acyl-carrier-protein] synthase II: KE3_0393.
(2) Acetoacetyl-[acp] <=> (3R)-3-Hydroxybutanoyl-[acyl-carrier protein]. (3R)-3-Hydroxybutanoyl-[acyl-carrier protein] + NADP+ <=> Acetoacetyl-[acp] + NADPH + H+ (R04533, EC 1.1.1.100). Catalysed by 3-oxoacyl-[acyl-carrier protein] reductase: KE3_0392, KE3_1569.
(3) (3R)-3-Hydroxybutanoyl-[acyl-carrier protein] <=> But-2-enoyl-[acyl-carrier protein]. (3R)-3-Hydroxybutanoyl-[acyl-carrier protein] <=> But-2-enoyl-[acyl-carrier protein] + H2O (R04428, EC 4.2.1.59). Catalysed by 3-hydroxyacyl-[acyl-carrier-protein] dehydratase: KE3_0395.
(4) But-2-enoyl-[acyl-carrier protein] <=> Butyryl-[acp]. Butyryl-[acp] + NAD+ <=> But-2-enoyl-[acyl-carrier protein] + NADH + H+ (R04429, EC 1.3.1.9). Catalysed by enoyl-[acyl-carrier protein] reductase II: KE3_0390.
(5) Butyryl-[acp] + Malonyl-[acyl-carrier protein] <=> 3-Oxohexanoyl-[acp]. Butyryl-[acp] + Malonyl-[acyl-carrier protein] <=> 3-Oxohexanoyl-[acp] + CO2 + Acyl-carrier protein (R04952, EC 2.3.1.179). Catalysed by 3-oxoacyl-[acyl-carrier-protein] synthase II: KE3_0393.
(6) 3-Oxohexanoyl-[acp] <=> (3R)-3-Hydroxyhexanoyl-[acyl-carrier protein]. (3R)-3-Hydroxyhexanoyl-[acyl-carrier protein] + NADP+ <=> 3-Oxohexanoyl-[acp] + NADPH + H+ (R04953, EC 1.1.1.100). Catalysed by 3-oxoacyl-[acyl-carrier protein] reductase: KE3_0392, KE3_1569.
(7) (3R)-3-Hydroxyhexanoyl-[acyl-carrier protein] <=> trans-Hex-2-enoyl-[acp]. (3R)-3-Hydroxyhexanoyl-[acyl-carrier protein] <=> trans-Hex-2-enoyl-[acp] + H2O (R04954, EC 4.2.1.59). Catalysed by 3-hydroxyacyl-[acyl-carrier-protein] dehydratase: KE3_0395.
(8) trans-Hex-2-enoyl-[acp] <=> Hexanoyl-[acp]. Hexanoyl-[acp] + NAD+ <=> trans-Hex-2-enoyl-[acp] + NADH + H+ (R04955, EC 1.3.1.9). Catalysed by enoyl-[acyl-carrier protein] reductase II: KE3_0390.
(9) Hexanoyl-[acp] + Malonyl-[acyl-carrier protein] <=> 3-Oxooctanoyl-[acp]. Hexanoyl-[acp] + Malonyl-[acyl-carrier protein] <=> 3-Oxooctanoyl-[acp] + CO2 + Acyl-carrier protein (R04957, EC 2.3.1.179). Catalysed by 3-oxoacyl-[acyl-carrier-protein] synthase II: KE3_0393.
(10) 3-Oxooctanoyl-[acp] <=> (3R)-3-Hydroxyoctanoyl-[acyl-carrier protein]. (3R)-3-Hydroxyoctanoyl-[acyl-carrier protein] + NADP+ <=> 3-Oxooctanoyl-[acp] + NADPH + H+ (R04536, EC 1.1.1.100). Catalysed by 3-oxoacyl-[acyl-carrier protein] reductase: KE3_0392, KE3_1569.
(11) (3R)-3-Hydroxyoctanoyl-[acyl-carrier protein] <=> trans-Oct-2-enoyl-[acp]. (3R)-3-Hydroxyoctanoyl-[acyl-carrier protein] <=> trans-Oct-2-enoyl-[acp] + H2O (R04537, EC 4.2.1.59). Catalysed by 3-hydroxyacyl-[acyl-carrier-protein] dehydratase: KE3_0395.
(12) trans-Oct-2-enoyl-[acp] <=> Octanoyl-[acp]. Octanoyl-[acp] + NAD+ <=> trans-Oct-2-enoyl-[acp] + NADH + H+ (R04958, EC 1.3.1.9). Catalysed by enoyl-[acyl-carrier protein] reductase II: KE3_0390.
(13) Octanoyl-[acp] + Malonyl-[acyl-carrier protein] <=> 3-Oxodecanoyl-[acp]. Octanoyl-[acp] + Malonyl-[acyl-carrier protein] <=> 3-Oxodecanoyl-[acp] + CO2 + Acyl-carrier protein (R04960, EC 2.3.1.179). Catalysed by 3-oxoacyl-[acyl-carrier-protein] synthase II: KE3_0393.
(14) 3-Oxodecanoyl-[acp] <=> (3R)-3-Hydroxydecanoyl-[acyl-carrier protein]. (3R)-3-Hydroxydecanoyl-[acyl-carrier protein] + NADP+ <=> 3-Oxodecanoyl-[acp] + NADPH (R04534, EC 1.1.1.100). Catalysed by 3-oxoacyl-[acyl-carrier protein] reductase: KE3_0392, KE3_1569.
(15) (3R)-3-Hydroxydecanoyl-[acyl-carrier protein] <=> trans-Dec-2-enoyl-[acp]. (3R)-3-Hydroxydecanoyl-[acyl-carrier protein] <=> trans-Dec-2-enoyl-[acp] + H2O (R04535, EC 4.2.1.59). Catalysed by 3-hydroxyacyl-[acyl-carrier-protein] dehydratase: KE3_0395.
(16) trans-Dec-2-enoyl-[acp] <=> Decanoyl-[acp]. Decanoyl-[acp] + NAD+ <=> trans-Dec-2-enoyl-[acp] + NADH + H+ (R04961, EC 1.3.1.9). Catalysed by enoyl-[acyl-carrier protein] reductase II: KE3_0390.
(17) Decanoyl-[acp] + Malonyl-[acyl-carrier protein] <=> 3-Oxododecanoyl-[acp]. Decanoyl-[acp] + Malonyl-[acyl-carrier protein] <=> 3-Oxododecanoyl-[acp] + CO2 + Acyl-carrier protein (R04963, EC 2.3.1.179). Catalysed by 3-oxoacyl-[acyl-carrier-protein] synthase II: KE3_0393.
(18) 3-Oxododecanoyl-[acp] <=> (3R)-3-Hydroxydodecanoyl-[acyl-carrier protein]. (3R)-3-Hydroxydodecanoyl-[acyl-carrier protein] + NADP+ <=> 3-Oxododecanoyl-[acp] + NADPH + H+ (R04964, EC 1.1.1.100). Catalysed by 3-oxoacyl-[acyl-carrier protein] reductase: KE3_0392, KE3_1569.
(19) (3R)-3-Hydroxydodecanoyl-[acyl-carrier protein] <=> trans-Dodec-2-enoyl-[acp]. (3R)-3-Hydroxydodecanoyl-[acyl-carrier protein] <=> trans-Dodec-2-enoyl-[acp] + H2O (R04965, EC 4.2.1.59). Catalysed by 3-hydroxyacyl-[acyl-carrier-protein] dehydratase: KE3_0395.
(20) trans-Dodec-2-enoyl-[acp] <=> Dodecanoyl-[acyl-carrier protein]. Dodecanoyl-[acyl-carrier protein] + NAD+ <=> trans-Dodec-2-enoyl-[acp] + NADH + H+ (R04724, EC 1.3.1.9). Catalysed by enoyl-[acyl-carrier protein] reductase II: KE3_0390.
(21) Dodecanoyl-[acyl-carrier protein] + Malonyl-[acyl-carrier protein] <=> 3-Oxotetradecanoyl-[acp]. Dodecanoyl-[acyl-carrier protein] + Malonyl-[acyl-carrier protein] <=> 3-Oxotetradecanoyl-[acp] + CO2 + Acyl-carrier protein (R04726, EC 2.3.1.179). Catalysed by 3-oxoacyl-[acyl-carrier-protein] synthase II: KE3_0393.
(22) 3-Oxotetradecanoyl-[acp] <=> (3R)-3-Hydroxytetradecanoyl-[acyl-carrier protein]. (3R)-3-Hydroxytetradecanoyl-[acyl-carrier protein] + NADP+ <=> 3-Oxotetradecanoyl-[acp] + NADPH + H+ (R04566, EC 1.1.1.100). Catalysed by 3-oxoacyl-[acyl-carrier protein] reductase: KE3_0392, KE3_1569.
(23) (3R)-3-Hydroxytetradecanoyl-[acyl-carrier protein] <=> trans-Tetradec-2-enoyl-[acp]. (3R)-3-Hydroxytetradecanoyl-[acyl-carrier protein] <=> trans-Tetradec-2-enoyl-[acp] + H2O (R04568, EC 4.2.1.59). Catalysed by 3-hydroxyacyl-[acyl-carrier-protein] dehydratase: KE3_0395.
(24) trans-Tetradec-2-enoyl-[acp] <=> Tetradecanoyl-[acp]. Tetradecanoyl-[acp] + NAD+ <=> trans-Tetradec-2-enoyl-[acp] + NADH + H+ (R04966, EC 1.3.1.9). Catalysed by enoyl-[acyl-carrier protein] reductase II: KE3_0390.
(25) Tetradecanoyl-[acp] + Malonyl-[acyl-carrier protein] <=> 3-Oxohexadecanoyl-[acp]. Tetradecanoyl-[acp] + Malonyl-[acyl-carrier protein] <=> 3-Oxohexadecanoyl-[acp] + CO2 + Acyl-carrier protein (R04968, EC 2.3.1.179). Catalysed by 3-oxoacyl-[acyl-carrier-protein] synthase II: KE3_0393.
(26) 3-Oxohexadecanoyl-[acp] <=> (3R)-3-Hydroxypalmitoyl-[acyl-carrier protein]. (3R)-3-Hydroxypalmitoyl-[acyl-carrier protein] + NADP+ <=> 3-Oxohexadecanoyl-[acp] + NADPH + H+ (R04543, EC 1.1.1.100). Catalysed by 3-oxoacyl-[acyl-carrier protein] reductase: KE3_0392, KE3_1569.
(27) (3R)-3-Hydroxypalmitoyl-[acyl-carrier protein] <=> trans-Hexadec-2-enoyl-[acp]. (3R)-3-Hydroxypalmitoyl-[acyl-carrier protein] <=> trans-Hexadec-2-enoyl-[acp] + H2O (R04544, EC 4.2.1.59). Catalysed by 3-hydroxyacyl-[acyl-carrier-protein] dehydratase: KE3_0395.
(28) trans-Hexadec-2-enoyl-[acp] <=> Hexadecanoyl-[acp]. Hexadecanoyl-[acp] + NAD+ <=> trans-Hexadec-2-enoyl-[acp] + NADH + H+ (R04969, EC 1.3.1.9). Catalysed by enoyl-[acyl-carrier protein] reductase II: KE3_0390.

## Reaction sequence 2
(1) Pyruvate <=> (S)-2-Acetolactate. (S)-2-Acetolactate + CO2 <=> 2 Pyruvate (R00226, EC 2.2.1.6). Catalysed by acetolactate synthase I/II/III large subunit: KE3_0256, KE3_0725; acetolactate synthase I/III small subunit: KE3_0257.
(2) (S)-2-Acetolactate <=> 3-Hydroxy-3-methyl-2-oxobutanoic acid (R05071, EC 1.1.1.86). Catalysed by ketol-acid reductoisomerase: KE3_0258.
(3) 3-Hydroxy-3-methyl-2-oxobutanoic acid => (R)-2,3-Dihydroxy-3-methylbutanoate. (R)-2,3-Dihydroxy-3-methylbutanoate + NADP+ <=> 3-Hydroxy-3-methyl-2-oxobutanoic acid + NADPH + H+ (R04440, EC 1.1.1.86). Catalysed by ketol-acid reductoisomerase: KE3_0258.
* Alternative to steps 2-3: (S)-2-Acetolactate => (R)-2,3-Dihydroxy-3-methylbutanoate. (R)-2,3-Dihydroxy-3-methylbutanoate + NADP+ <=> (S)-2-Acetolactate + NADPH + H+ (R04439, EC 1.1.1.86). Catalysed by ketol-acid reductoisomerase: KE3_0258.
(4) (R)-2,3-Dihydroxy-3-methylbutanoate <=> 3-Methyl-2-oxobutanoic acid. (R)-2,3-Dihydroxy-3-methylbutanoate <=> 3-Methyl-2-oxobutanoic acid + H2O (R04441, EC 4.2.1.9). Catalysed by dihydroxy-acid dehydratase: KE3_0255.
(5) 3-Methyl-2-oxobutanoic acid <=> L-Valine. L-Valine + 2-Oxoglutarate <=> 3-Methyl-2-oxobutanoic acid + L-Glutamate (R01214, EC 2.6.1.42). Catalysed by branched-chain amino acid aminotransferase: KE3_0806.
(6) New starting compound: 2-Oxobutanoate <=> (S)-2-Aceto-2-hydroxybutanoate. Pyruvate + 2-Oxobutanoate <=> (S)-2-Aceto-2-hydroxybutanoate + CO2 (R08648, EC 2.2.1.6). Catalysed by acetolactate synthase I/II/III large subunit: KE3_0256, KE3_0725; acetolactate synthase I/III small subunit: KE3_0257.
(7) (S)-2-Aceto-2-hydroxybutanoate <=> (R)-3-Hydroxy-3-methyl-2-oxopentanoate (R05069, EC 1.1.1.86). Catalysed by ketol-acid reductoisomerase: KE3_0258.
(8) (R)-3-Hydroxy-3-methyl-2-oxopentanoate => (R)-2,3-Dihydroxy-3-methylpentanoate. (R)-2,3-Dihydroxy-3-methylpentanoate + NADP+ <=> (R)-3-Hydroxy-3-methyl-2-oxopentanoate + NADPH + H+ (R05068, EC 1.1.1.86). Catalysed by ketol-acid reductoisomerase: KE3_0258.
(9) (R)-2,3-Dihydroxy-3-methylpentanoate <=> (S)-3-Methyl-2-oxopentanoic acid. (R)-2,3-Dihydroxy-3-methylpentanoate <=> (S)-3-Methyl-2-oxopentanoic acid + H2O (R05070, EC 4.2.1.9). Catalysed by dihydroxy-acid dehydratase: KE3_0255.
(10) (S)-3-Methyl-2-oxopentanoic acid <=> L-Isoleucine. L-Isoleucine + 2-Oxoglutarate <=> (S)-3-Methyl-2-oxopentanoic acid + L-Glutamate (R02199, EC 2.6.1.42). Catalysed by branched-chain amino acid aminotransferase: KE3_0806.

## Reaction sequence 3
(1) 5-Phospho-alpha-D-ribose 1-diphosphate <=> 1-(5-Phospho-D-ribosyl)-ATP. 1-(5-Phospho-D-ribosyl)-ATP + Diphosphate <=> ATP + 5-Phospho-alpha-D-ribose 1-diphosphate (R01071, EC 2.4.2.17). Catalysed by ATP phosphoribosyltransferase: KE3_1361; ATP phosphoribosyltransferase regulatory subunit: KE3_1362.
(2) 1-(5-Phospho-D-ribosyl)-ATP <=> Phosphoribosyl-AMP. 1-(5-Phospho-D-ribosyl)-ATP + H2O <=> Phosphoribosyl-AMP + Diphosphate (R04035, EC 3.6.1.31). Catalysed by phosphoribosyl-ATP pyrophosphohydrolase: KE3_1353.
(3) Phosphoribosyl-AMP <=> 5-(5-Phospho-D-ribosylaminoformimino)-1-(5-phosphoribosyl)-imidazole-4-carboxamide. Phosphoribosyl-AMP + H2O <=> 5-(5-Phospho-D-ribosylaminoformimino)-1-(5-phosphoribosyl)-imidazole-4-carboxamide (R04037, EC 3.5.4.19). Catalysed by phosphoribosyl-AMP cyclohydrolase: KE3_1354.
(4) 5-(5-Phospho-D-ribosylaminoformimino)-1-(5-phosphoribosyl)-imidazole-4-carboxamide <=> N-(5'-Phospho-D-1'-ribulosylformimino)-5-amino-1-(5''-phospho-D-ribosyl)-4-imidazolecarboxamide (R04640, EC 5.3.1.16). Catalysed by phosphoribosylformimino-5-aminoimidazole carboxamide ribotide isomerase: KE3_1356.
(5) N-(5'-Phospho-D-1'-ribulosylformimino)-5-amino-1-(5''-phospho-D-ribosyl)-4-imidazolecarboxamide <=> D-erythro-1-(Imidazol-4-yl)glycerol 3-phosphate. N-(5'-Phospho-D-1'-ribulosylformimino)-5-amino-1-(5''-phospho-D-ribosyl)-4-imidazolecarboxamide + L-Glutamine <=> D-erythro-1-(Imidazol-4-yl)glycerol 3-phosphate + 1-(5'-Phosphoribosyl)-5-amino-4-imidazolecarboxamide + L-Glutamate (R04558, EC 4.3.2.10). Catalysed by imidazole glycerol-phosphate synthase subunit HisF: KE3_1355; imidazole glycerol-phosphate synthase subunit HisH: KE3_1357.
(6) D-erythro-1-(Imidazol-4-yl)glycerol 3-phosphate <=> 3-(Imidazol-4-yl)-2-oxopropyl phosphate. D-erythro-1-(Imidazol-4-yl)glycerol 3-phosphate <=> 3-(Imidazol-4-yl)-2-oxopropyl phosphate + H2O (R03457, EC 4.2.1.19). Catalysed by imidazoleglycerol-phosphate dehydratase: KE3_1358.
(7) 3-(Imidazol-4-yl)-2-oxopropyl phosphate <=> L-Histidinol phosphate. L-Histidinol phosphate + 2-Oxoglutarate <=> 3-(Imidazol-4-yl)-2-oxopropyl phosphate + L-Glutamate (R03243, EC 2.6.1.9). Catalysed by histidinol-phosphate aminotransferase: KE3_1363.
(8) L-Histidinol phosphate <=> L-Histidinol. L-Histidinol phosphate + H2O <=> L-Histidinol + Orthophosphate (R03013, EC 3.1.3.15). Catalysed by histidinol-phosphatase (PHP family): KE3_0703.
(9) L-Histidinol <=> L-Histidinal. L-Histidinol + NAD+ <=> L-Histidinal + NADH + H+ (R03012, EC 1.1.1.23). Catalysed by histidinol dehydrogenase: KE3_1360.
(10) L-Histidinal <=> L-Histidine. L-Histidinal + H2O + NAD+ <=> L-Histidine + NADH + H+ (R01163, EC 1.1.1.23). Catalysed by histidinol dehydrogenase: KE3_1360.

## Reaction sequence 4
(1) alpha-D-Glucose <=> alpha-D-Glucose 6-phosphate. ATP + alpha-D-Glucose <=> ADP + alpha-D-Glucose 6-phosphate (R01786, EC 2.7.1.2). Catalysed by glucokinase: KE3_0547.
(2) alpha-D-Glucose 6-phosphate <=> D-Fructose 6-phosphate (R13199, EC 5.3.1.9). Catalysed by glucose-6-phosphate isomerase: KE3_1907.
(3) D-Fructose 6-phosphate <=> D-Fructose 1,6-bisphosphate. ATP + D-Fructose 6-phosphate <=> ADP + D-Fructose 1,6-bisphosphate (R00756, EC 2.7.1.11). Catalysed by 6-phosphofructokinase 1: KE3_0819.
(4) D-Fructose 1,6-bisphosphate <=> Glycerone phosphate + D-Glyceraldehyde 3-phosphate (R01068, EC 4.1.2.13). Catalysed by fructose-bisphosphate aldolase, class II: KE3_0245.
(5) Glycerone phosphate <=> D-Glyceraldehyde 3-phosphate. D-Glyceraldehyde 3-phosphate <=> Glycerone phosphate (R01015, EC 5.3.1.1). Catalysed by triosephosphate isomerase (TIM): KE3_1460.
(6) D-Glyceraldehyde 3-phosphate <=> 3-Phospho-D-glyceroyl phosphate. D-Glyceraldehyde 3-phosphate + Orthophosphate + NAD+ <=> 3-Phospho-D-glyceroyl phosphate + NADH + H+ (R01061, EC 1.2.1.12). Catalysed by glyceraldehyde 3-phosphate dehydrogenase (phosphorylating): KE3_1824.
(7) 3-Phospho-D-glyceroyl phosphate <=> 3-Phospho-D-glycerate. ATP + 3-Phospho-D-glycerate <=> ADP + 3-Phospho-D-glyceroyl phosphate (R01512, EC 2.7.2.3). Catalysed by phosphoglycerate kinase: KE3_1823.
(8) 3-Phospho-D-glycerate <=> 2-Phospho-D-glycerate. 2-Phospho-D-glycerate <=> 3-Phospho-D-glycerate (R01518, EC 5.4.2.11). Catalysed by 2,3-bisphosphoglycerate-dependent phosphoglycerate mutase: KE3_0602.
(9) 2-Phospho-D-glycerate <=> Phosphoenolpyruvate. 2-Phospho-D-glycerate <=> Phosphoenolpyruvate + H2O (R00658, EC 4.2.1.11). Catalysed by enolase 1/2/3: KE3_1348.
(10) Phosphoenolpyruvate <=> Pyruvate. ATP + Pyruvate <=> ADP + Phosphoenolpyruvate (R00200, EC 2.7.1.40). Catalysed by pyruvate kinase: KE3_0820.

## Reaction sequence 5 (genes listed for only part of it)
(1) L-Aspartate <=> 4-Phospho-L-aspartate. ATP + L-Aspartate <=> ADP + 4-Phospho-L-aspartate (R00480, EC 2.7.2.4). Catalysed by aspartate kinase: KE3_0384.
(2) 4-Phospho-L-aspartate <=> L-Aspartate 4-semialdehyde. L-Aspartate 4-semialdehyde + Orthophosphate + NADP+ <=> 4-Phospho-L-aspartate + NADPH + H+ (R02291, EC 1.2.1.11). Catalysed by aspartate-semialdehyde dehydrogenase: KE3_1039.
(3) L-Aspartate 4-semialdehyde <=> L-Homoserine. L-Homoserine + NAD+ <=> L-Aspartate 4-semialdehyde + NADH + H+ (R01773, EC 1.1.1.3). Catalysed by homoserine dehydrogenase: KE3_1137. Alternatively: L-Homoserine + NADP+ <=> L-Aspartate 4-semialdehyde + NADPH + H+ (R01775, EC 1.1.1.3). Catalysed by homoserine dehydrogenase: KE3_1137.
(4) L-Homoserine <=> O-Succinyl-L-homoserine. Succinyl-CoA + L-Homoserine <=> CoA + O-Succinyl-L-homoserine (R01777, EC 2.3.1.46). Catalysed by homoserine O-succinyltransferase/O-acetyltransferase: KE3_0713.
(5) O-Succinyl-L-homoserine <=> L-Cystathionine. O-Succinyl-L-homoserine + L-Cysteine <=> L-Cystathionine + Succinate (R03260, EC 2.5.1.48). Catalysed by cystathionine gamma-synthase: KE3_1630.
(6) From the product of step 3: L-Homoserine <=> O-Phospho-L-homoserine. ATP + L-Homoserine <=> ADP + O-Phospho-L-homoserine (R01771, EC 2.7.1.39). Catalysed by homoserine kinase: KE3_1136.
(7) O-Phospho-L-homoserine <=> L-Cystathionine. Reaction R13363. No gene is listed for this step.
(8) L-Cystathionine <=> L-Homocysteine. L-Cystathionine + H2O <=> L-Homocysteine + Ammonia + Pyruvate (R01286, EC 4.4.1.13). Catalysed by cysteine-S-conjugate beta-lyase: KE3_1629.
(9) L-Homocysteine <=> L-Methionine. 5-Methyltetrahydrofolate + L-Homocysteine <=> Tetrahydrofolate + L-Methionine (R00946, EC 2.1.1.13). Catalysed by methionine synthase / methylenetetrahydrofolate reductase (NADH): KE3_1195. Alternatively: 5-Methyltetrahydropteroyltri-L-glutamate + L-Homocysteine <=> Tetrahydropteroyltri-L-glutamate + L-Methionine (R04405, EC 2.1.1.14). Catalysed by 5-methyltetrahydropteroyltriglutamate--homocysteine methyltransferase: KE3_1196.

## Reaction sequence 6
(1) GTP <=> 2,5-Diamino-6-(5-phospho-D-ribosylamino)pyrimidin-4(3H)-one. GTP + 4 H2O <=> Formate + 2,5-Diamino-6-(5-phospho-D-ribosylamino)pyrimidin-4(3H)-one + 2 Orthophosphate (R00425, EC 3.5.4.25). Catalysed by 3,4-dihydroxy 2-butanone 4-phosphate synthase / GTP cyclohydrolase II: KE3_0647.
(2) 2,5-Diamino-6-(5-phospho-D-ribosylamino)pyrimidin-4(3H)-one <=> 5-Amino-6-(5'-phosphoribosylamino)uracil. 2,5-Diamino-6-(5-phospho-D-ribosylamino)pyrimidin-4(3H)-one + H2O <=> 5-Amino-6-(5'-phosphoribosylamino)uracil + Ammonia (R03459, EC 3.5.4.26). Catalysed by diaminohydroxyphosphoribosylaminopyrimidine deaminase / 5-amino-6-(5-phosphoribosylamino)uracil reductase: KE3_0645.
(3) 5-Amino-6-(5'-phosphoribosylamino)uracil <=> 5-Amino-6-(5'-phospho-D-ribitylamino)uracil. 5-Amino-6-(5'-phospho-D-ribitylamino)uracil + NADP+ <=> 5-Amino-6-(5'-phosphoribosylamino)uracil + NADPH + H+ (R03458, EC 1.1.1.193). Catalysed by diaminohydroxyphosphoribosylaminopyrimidine deaminase / 5-amino-6-(5-phosphoribosylamino)uracil reductase: KE3_0645.
(4) 5-Amino-6-(5'-phospho-D-ribitylamino)uracil <=> 5-Amino-6-(1-D-ribitylamino)uracil. 5-Amino-6-(5'-phospho-D-ribitylamino)uracil + H2O <=> 5-Amino-6-(1-D-ribitylamino)uracil + Orthophosphate (R07280, EC 3.1.3.104). Catalysed by 5-amino-6-(5-phospho-D-ribitylamino)uracil phosphatase: KE3_0405.
(5) New starting compound: D-Ribulose 5-phosphate <=> L-3,4-Dihydroxybutan-2-one 4-phosphate. D-Ribulose 5-phosphate <=> L-3,4-Dihydroxybutan-2-one 4-phosphate + Formate (R07281, EC 4.1.99.12). Catalysed by 3,4-dihydroxy 2-butanone 4-phosphate synthase / GTP cyclohydrolase II: KE3_0647.
(6) 5-Amino-6-(1-D-ribitylamino)uracil + L-3,4-Dihydroxybutan-2-one 4-phosphate <=> 6,7-Dimethyl-8-(D-ribityl)lumazine. 5-Amino-6-(1-D-ribitylamino)uracil + L-3,4-Dihydroxybutan-2-one 4-phosphate <=> 6,7-Dimethyl-8-(D-ribityl)lumazine + 2 H2O + Orthophosphate (R04457, EC 2.5.1.78). Catalysed by 6,7-dimethyl-8-ribityllumazine synthase: KE3_0648.
(7) 6,7-Dimethyl-8-(D-ribityl)lumazine <=> Riboflavin. 2 6,7-Dimethyl-8-(D-ribityl)lumazine <=> Riboflavin + 5-Amino-6-(1-D-ribitylamino)uracil (R00066, EC 2.5.1.9). Catalysed by riboflavin synthase: KE3_0646.
(8) Riboflavin <=> FMN. ATP + Riboflavin <=> ADP + FMN (R00549, EC 2.7.1.26). Catalysed by riboflavin kinase / FMN adenylyltransferase: KE3_1078.
(9) FMN <=> FAD. ATP + FMN <=> Diphosphate + FAD (R00161, EC 2.7.7.2). Catalysed by riboflavin kinase / FMN adenylyltransferase: KE3_1078.

## Reaction sequence 7
(1) ADP <=> dADP. dADP + Thioredoxin disulfide + H2O <=> Thioredoxin + ADP (R02017, EC 1.17.4.1). Catalysed by ribonucleoside-diphosphate reductase alpha chain: KE3_0651; ribonucleoside-diphosphate reductase beta chain: KE3_0650.
(2) dADP <=> dATP. ATP + dADP <=> ADP + dATP (R01137, EC 2.7.4.6). Catalysed by nucleoside-diphosphate kinase: KE3_1328.
(3) New starting compound: GDP <=> dGDP. dGDP + Thioredoxin disulfide + H2O <=> GDP + Thioredoxin (R02019, EC 1.17.4.1). Catalysed by ribonucleoside-diphosphate reductase alpha chain: KE3_0651; ribonucleoside-diphosphate reductase beta chain: KE3_0650.
(4) dGDP <=> dGTP. ATP + dGDP <=> ADP + dGTP (R01857, EC 2.7.4.6). Catalysed by nucleoside-diphosphate kinase: KE3_1328.
(5) New starting compound: CDP <=> dCDP. dCDP + Thioredoxin disulfide + H2O <=> Thioredoxin + CDP (R02024, EC 1.17.4.1). Catalysed by ribonucleoside-diphosphate reductase alpha chain: KE3_0651; ribonucleoside-diphosphate reductase beta chain: KE3_0650.
(6) dCDP <=> dCTP. ATP + dCDP <=> ADP + dCTP (R02326, EC 2.7.4.6). Catalysed by nucleoside-diphosphate kinase: KE3_1328.
(7) New starting compound: UDP <=> dUDP. dUDP + Thioredoxin disulfide + H2O <=> Thioredoxin + UDP (R02018, EC 1.17.4.1). Catalysed by ribonucleoside-diphosphate reductase alpha chain: KE3_0651; ribonucleoside-diphosphate reductase beta chain: KE3_0650.
(8) dUDP <=> dUTP. ATP + dUDP <=> ADP + dUTP (R02331, EC 2.7.4.6). Catalysed by nucleoside-diphosphate kinase: KE3_1328.

## Reaction sequence 8
(1) Oxaloacetate + Acetyl-CoA <=> Citrate. Citrate + CoA <=> Acetyl-CoA + H2O + Oxaloacetate (R00351, EC 2.3.3.5). Catalysed by 2-methylcitrate synthase: KE3_0654.
(2) Citrate <=> Isocitrate. Citrate <=> cis-Aconitate + H2O (R01325, EC 4.2.1.3). Catalysed by aconitate hydratase A / 2-methylisocitrate dehydratase: KE3_0653. Then: Isocitrate <=> cis-Aconitate + H2O (R01900, EC 4.2.1.3). Catalysed by aconitate hydratase A / 2-methylisocitrate dehydratase: KE3_0653. Alternatively: Citrate <=> Isocitrate (R01324, EC 4.2.1.3). Catalysed by aconitate hydratase A / 2-methylisocitrate dehydratase: KE3_0653.
(3) Isocitrate <=> 2-Oxoglutarate. Isocitrate + NADP+ <=> Oxalosuccinate + NADPH + H+ (R01899, EC 1.1.1.42). Catalysed by isocitrate dehydrogenase: KE3_0655. Then: Oxalosuccinate <=> 2-Oxoglutarate + CO2 (R00268, EC 1.1.1.42). Catalysed by isocitrate dehydrogenase: KE3_0655. Alternatively: Isocitrate + NADP+ <=> 2-Oxoglutarate + CO2 + NADPH + H+ (R00267, EC 1.1.1.42). Catalysed by isocitrate dehydrogenase: KE3_0655.

## Reaction sequence 9
(1) D-Fructose 6-phosphate <=> D-Glucosamine 6-phosphate. L-Glutamine + D-Fructose 6-phosphate <=> L-Glutamate + D-Glucosamine 6-phosphate (R00768, EC 2.6.1.16). Catalysed by glutamine---fructose-6-phosphate transaminase (isomerizing): KE3_0822.
(2) D-Glucosamine 6-phosphate <=> alpha-D-Glucosamine 1-phosphate. alpha-D-Glucosamine 1-phosphate <=> D-Glucosamine 6-phosphate (R02060, EC 5.4.2.10). Catalysed by phosphoglucosamine mutase: KE3_1343.
(3) alpha-D-Glucosamine 1-phosphate <=> N-Acetyl-alpha-D-glucosamine 1-phosphate. Acetyl-CoA + alpha-D-Glucosamine 1-phosphate <=> CoA + N-Acetyl-alpha-D-glucosamine 1-phosphate (R05332, EC 2.3.1.157). Catalysed by bifunctional UDP-N-acetylglucosamine pyrophosphorylase / glucosamine-1-phosphate N-acetyltransferase: KE3_1566.
(4) N-Acetyl-alpha-D-glucosamine 1-phosphate <=> UDP-N-acetyl-alpha-D-glucosamine. UTP + N-Acetyl-alpha-D-glucosamine 1-phosphate <=> Diphosphate + UDP-N-acetyl-alpha-D-glucosamine (R00416, EC 2.7.7.23). Catalysed by bifunctional UDP-N-acetylglucosamine pyrophosphorylase / glucosamine-1-phosphate N-acetyltransferase: KE3_1566.
(5) UDP-N-acetyl-alpha-D-glucosamine <=> UDP-N-acetyl-3-(1-carboxyvinyl)-D-glucosamine. Phosphoenolpyruvate + UDP-N-acetyl-alpha-D-glucosamine <=> UDP-N-acetyl-3-(1-carboxyvinyl)-D-glucosamine + Orthophosphate (R00660, EC 2.5.1.7). Catalysed by UDP-N-acetylglucosamine 1-carboxyvinyltransferase: KE3_0675, KE3_0693.
(6) UDP-N-acetyl-3-(1-carboxyvinyl)-D-glucosamine <=> UDP-N-acetylmuramate. UDP-N-acetylmuramate + NAD+ <=> UDP-N-acetyl-3-(1-carboxyvinyl)-D-glucosamine + NADH + H+ (R03191, EC 1.3.1.98). Catalysed by UDP-N-acetylmuramate dehydrogenase: KE3_1129. Alternatively: UDP-N-acetylmuramate + NADP+ <=> UDP-N-acetyl-3-(1-carboxyvinyl)-D-glucosamine + NADPH + H+ (R03192, EC 1.3.1.98). Catalysed by UDP-N-acetylmuramate dehydrogenase: KE3_1129.

## Reaction sequence 10
(1) UDP <=> dUDP. Reaction R02018 (KE3_0651, KE3_0650), as in step 7 of reaction sequence 7.
(2) dUDP <=> dUTP. Reaction R02331 (KE3_1328), as in step 8 of reaction sequence 7.
(3) dUTP <=> dUMP. dUTP + H2O <=> dUMP + Diphosphate (R02100, EC 3.6.1.23). Catalysed by dUTP diphosphatase: KE3_1893.
(4) dUMP <=> dTMP. dUMP + 5,10-Methylenetetrahydrofolate <=> Dihydrofolate + dTMP (R02101, EC 2.1.1.45). Catalysed by thymidylate synthase: KE3_1151.
(5) dTMP <=> dTDP. ATP + dTMP <=> ADP + dTDP (R02094, EC 2.7.4.9). Catalysed by dTMP kinase: KE3_1618.
(6) dTDP <=> dTTP. ATP + dTDP <=> ADP + dTTP (R02093, EC 2.7.4.6). Catalysed by nucleoside-diphosphate kinase: KE3_1328.

## Reaction sequence 11
(1) L-Glutamate <=> N-Acetyl-L-glutamate. Acetyl-CoA + L-Glutamate <=> CoA + N-Acetyl-L-glutamate (R00259, EC 2.3.1.1). Catalysed by glutamate N-acetyltransferase / amino-acid N-acetyltransferase: KE3_0640.
(2) N-Acetyl-L-glutamate <=> N-Acetyl-L-glutamate 5-phosphate. ATP + N-Acetyl-L-glutamate <=> ADP + N-Acetyl-L-glutamate 5-phosphate (R02649, EC 2.7.2.8). Catalysed by acetylglutamate kinase: KE3_0641.
(3) N-Acetyl-L-glutamate 5-phosphate <=> N-Acetyl-L-glutamate 5-semialdehyde. N-Acetyl-L-glutamate 5-semialdehyde + Orthophosphate + NADP+ <=> N-Acetyl-L-glutamate 5-phosphate + NADPH + H+ (R03443, EC 1.2.1.38). Catalysed by N-acetyl-gamma-glutamyl-phosphate reductase: KE3_0639.
(4) N-Acetyl-L-glutamate 5-semialdehyde <=> N-Acetylornithine. N-Acetylornithine + 2-Oxoglutarate <=> N-Acetyl-L-glutamate 5-semialdehyde + L-Glutamate (R02283, EC 2.6.1.11). Catalysed by acetylornithine/N-succinyldiaminopimelate aminotransferase: KE3_0642.
(5) N-Acetylornithine <=> L-Ornithine. N-Acetylornithine + L-Glutamate <=> L-Ornithine + N-Acetyl-L-glutamate (R02282, EC 2.3.1.35). Catalysed by glutamate N-acetyltransferase / amino-acid N-acetyltransferase: KE3_0640.

## Reaction sequence 12
(1) IMP <=> Xanthosine 5'-phosphate. IMP + NAD+ + H2O <=> Xanthosine 5'-phosphate + NADH + H+ (R01130, EC 1.1.1.205). Catalysed by IMP dehydrogenase: KE3_2037.
(2) Xanthosine 5'-phosphate <=> GMP. ATP + Xanthosine 5'-phosphate + Ammonia <=> AMP + Diphosphate + GMP (R01230, EC 6.3.5.2). Catalysed by GMP synthase (glutamine-hydrolysing): KE3_0926. Alternatively: ATP + Xanthosine 5'-phosphate + L-Glutamine + H2O <=> AMP + Diphosphate + GMP + L-Glutamate (R01231, EC 6.3.5.2). Catalysed by GMP synthase (glutamine-hydrolysing): KE3_0926.
(3) GMP <=> GDP. ATP + GMP <=> ADP + GDP (R00332, EC 2.7.4.8). Catalysed by guanylate kinase: KE3_0474.
(4) GDP <=> GTP. ATP + GDP <=> ADP + GTP (R00330, EC 2.7.4.6). Catalysed by nucleoside-diphosphate kinase: KE3_1328.

## Reaction sequence 13
(1) UMP <=> UDP. ATP + UMP <=> ADP + UDP (R00158, EC 2.7.4.22). Catalysed by uridylate kinase: KE3_1556.
(2) UDP <=> UTP. ATP + UDP <=> ADP + UTP (R00156, EC 2.7.4.6). Catalysed by nucleoside-diphosphate kinase: KE3_1328.
(3) UTP <=> CTP. ATP + UTP + Ammonia <=> ADP + Orthophosphate + CTP (R00571, EC 6.3.4.2). Catalysed by CTP synthase: KE3_0242. Alternatively: ATP + UTP + L-Glutamine + H2O <=> ADP + Orthophosphate + CTP + L-Glutamate (R00573, EC 6.3.4.2). Catalysed by CTP synthase: KE3_0242.
(4) CTP <=> CDP. ATP + CDP <=> ADP + CTP (R00570, EC 2.7.4.6). Catalysed by nucleoside-diphosphate kinase: KE3_1328.

## Reaction sequence 14
(1) L-Aspartate <=> Iminoaspartate. L-Aspartate + Oxygen <=> Iminoaspartate + Hydrogen peroxide (R00481, EC 1.4.3.16). Catalysed by L-aspartate oxidase: KE3_1778.
(2) Iminoaspartate <=> Quinolinate. Quinolinate + 2 H2O + Orthophosphate <=> Iminoaspartate + Glycerone phosphate (R04292, EC 2.5.1.72). Catalysed by quinolinate synthase: KE3_1779.
(3) Quinolinate <=> Nicotinate D-ribonucleotide. Nicotinate D-ribonucleotide + Diphosphate + CO2 <=> Quinolinate + 5-Phospho-alpha-D-ribose 1-diphosphate (R03348, EC 2.4.2.19). Catalysed by nicotinate-nucleotide pyrophosphorylase (carboxylating): KE3_1777.
(4) Nicotinate D-ribonucleotide <=> Deamino-NAD+. ATP + Nicotinate D-ribonucleotide <=> Diphosphate + Deamino-NAD+ (R03005, EC 2.7.7.18). Catalysed by nicotinate-nucleotide adenylyltransferase: KE3_1715.
(5) Deamino-NAD+ <=> NAD+. ATP + Deamino-NAD+ + Ammonia <=> AMP + Diphosphate + NAD+ (R00189, EC 6.3.1.5). Catalysed by NAD+ synthase: KE3_0463.

## Reaction sequence 15
(1) IMP <=> N6-(1,2-Dicarboxyethyl)-AMP. GTP + IMP + L-Aspartate <=> GDP + Orthophosphate + N6-(1,2-Dicarboxyethyl)-AMP (R01135, EC 6.3.4.4). Catalysed by adenylosuccinate synthase: KE3_1919.
(2) N6-(1,2-Dicarboxyethyl)-AMP <=> AMP. N6-(1,2-Dicarboxyethyl)-AMP <=> Fumarate + AMP (R01083, EC 4.3.2.2). Catalysed by adenylosuccinate lyase: KE3_0334.
(3) AMP <=> ADP. ATP + AMP <=> 2 ADP (R00127, EC 2.7.4.3). Catalysed by adenylate kinase: KE3_0370.
(4) ADP <=> ATP. ATP + NDP <=> ADP + Nucleoside triphosphate (R00331, EC 2.7.4.6). Catalysed by nucleoside-diphosphate kinase: KE3_1328.

## Reaction sequence 16
(1) Pantothenate <=> D-4'-Phosphopantothenate. ATP + Pantothenate <=> ADP + D-4'-Phosphopantothenate (R03018, EC 2.7.1.33). Catalysed by type I pantothenate kinase: KE3_1058.
(2) D-4'-Phosphopantothenate <=> (R)-4'-Phosphopantothenoyl-L-cysteine. CTP + D-4'-Phosphopantothenate + L-Cysteine <=> CMP + Diphosphate + (R)-4'-Phosphopantothenoyl-L-cysteine (R04231, EC 6.3.2.5). Catalysed by phosphopantothenate---cysteine ligase (CTP): KE3_1042.
(3) (R)-4'-Phosphopantothenoyl-L-cysteine <=> Pantetheine 4'-phosphate. (R)-4'-Phosphopantothenoyl-L-cysteine <=> Pantetheine 4'-phosphate + CO2 (R03269, EC 4.1.1.36). Catalysed by phosphopantothenoylcysteine decarboxylase: KE3_1043.
(4) Pantetheine 4'-phosphate <=> Dephospho-CoA. ATP + Pantetheine 4'-phosphate <=> Diphosphate + Dephospho-CoA (R03035, EC 2.7.7.3). Catalysed by pantetheine-phosphate adenylyltransferase: KE3_0528.
(5) Dephospho-CoA <=> CoA. ATP + Dephospho-CoA <=> ADP + CoA (R00130, EC 2.7.1.24). Catalysed by dephospho-CoA kinase: KE3_1538.

## Reaction sequence 17
(1) D-Galactose <=> alpha-D-Galactose (R10619, EC 5.1.3.3). Catalysed by aldose 1-epimerase: KE3_0090.
(2) alpha-D-Galactose <=> alpha-D-Galactose 1-phosphate. ATP + alpha-D-Galactose <=> ADP + alpha-D-Galactose 1-phosphate (R01092, EC 2.7.1.6). Catalysed by galactokinase: KE3_0153.
(3) alpha-D-Galactose 1-phosphate + UDP-glucose <=> UDP-alpha-D-galactose + D-Glucose 1-phosphate. UDP-glucose + alpha-D-Galactose 1-phosphate <=> D-Glucose 1-phosphate + UDP-alpha-D-galactose (R00955, EC 2.7.7.12). Catalysed by UDPglucose--hexose-1-phosphate uridylyltransferase: KE3_0154.
(4) UDP-alpha-D-galactose <=> UDP-glucose. UDP-glucose <=> UDP-alpha-D-galactose (R00291, EC 5.1.3.2). Catalysed by UDP-glucose 4-epimerase: KE3_0155.

## Reaction sequence 18
(1) 3-Methyl-2-oxobutanoic acid + Acetyl-CoA <=> alpha-Isopropylmalate. alpha-Isopropylmalate + CoA <=> Acetyl-CoA + 3-Methyl-2-oxobutanoic acid + H2O (R01213, EC 2.3.3.13). Catalysed by 2-isopropylmalate synthase: KE3_0663.

This pathway is Metabolic pathways - Streptococcus lutetiensis.
KEGG pathway slu01100
Class: Pathway map
